model_iCHO2291 (LewisLabUCSD/iCHO3K): BETA-ALANINE METABOLISM
Organism: an organism or community that the file does not name
15 reactions and 24 genes.

reaction | equation | compartment | EC | gene rule | PMID
APAT2rm: 3-Aminopropanoate:2-oxoglutarate aminotransferase (m) | 2-Oxoglutarate + beta-alanine ⇌ L-glutamate(1-) + 3-oxopropanoate | mitochondrion | 2.6.1.19 | 100765485 | -
ASP1DC: aspartate 1-decarboxylase | H+ + L-aspartate(1-) → CO2 + beta-alanine | cytosol | 4.1.1.11 | (100765882) or (100757642) | -
CARNS1: carnosine synthase | ATP(4-) + beta-alanine + L-histidine → H+ + ADP(3-) + phosphate + carnosine | cytosol | - | 100765077 | -
NBAHH_ir: Nalpha-(beta-alanyl)-L-histidine hydrolase IR | H2O + carnosine → beta-alanine + L-histidine | cytosol | 3.4.13.20 | (100760626) or (100761203) | -
CARNS: carnosine synthase | ATP(4-) + beta-alanine + L-histidine → H+ + AMP(2-) + Diphosphate(3-) + carnosine | cytosol | 6.3.2.11 | 100765077 | -
CARNMT: carnosine N-methyltransferase | S-Adenosyl-L-methionine + carnosine → S-Adenosyl-L-homocysteine + Anserine | cytosol | 2.1.1.22 | 100765030 | -
HCARNS: homocarnosine-carnosine synthetase | ATP(4-) + 4-Aminobutanoate, GABA + L-histidine → H+ + AMP(2-) + Diphosphate(3-) + Homocarnosine | cytosol | 6.3.2.11 | 100765077 | -
AABHH: alpha-Aminobutyryl histidine hydrolase | H2O + Homocarnosine → 4-Aminobutanoate, GABA + L-histidine | cytosol | 3.4.13.18 | 100761203 | -
PRPNCOAHYDm: Propenoyl-CoA hydrolase (m) | H2O + acryloyl-CoA(4-) → 3-hydroxypropanoyl-CoA(4-) | mitochondrion | 4.2.1.17 | ((100757947) and (100758239)) or (100774025) or (100754654) | -
3HPCOAHYDm: 3-hydroxyisobutyryl-Coenzyme A hydrolase (mitochondrial) | H2O + 3-hydroxypropanoyl-CoA(4-) → H+ + CoA + 3-hydroxypropionate | mitochondrion | 3.1.2.4 | 100759780 | -
SMOX: Spermine oxidase | O2 + H2O + spermine(4+) → Hydrogen peroxide + beta-Aminopropion aldehyde + Spermidine | cytosol | 1.5.3.16 | 100763379 | -
BAMPPALDOX: beta-Aminopropion aldehyde:NAD+ oxidoreductase | H2O + beta-Aminopropion aldehyde + NAD(1-) → 2 H+ + NADH(2-) + beta-alanine | cytosol | 1.2.1.3 | (100757658) or (100756509) or (100758951) or (100765516) | -
SPMDOX: Spermidine:(acceptor) oxidoreductase | O2 + H2O + Spermidine → trimethylenediaminium + Hydrogen peroxide + 4-Aminobutanal | cytosol | 1.5.3.16 | 100763379 | -
13DAMPPOX: 1,3-Diaminopropane:oxygen oxidoreductase (deaminating) | O2 + H2O + trimethylenediaminium → Ammonium + Hydrogen peroxide + beta-Aminopropion aldehyde | cytosol | 1.4.3.22 | (100762926) or (100771382) or (100762635) or (100763954) | -
ABUTD: Aminobutyraldehyde dehydrogenase | H2O + NAD(1-) + 4-Aminobutanal → 2 H+ + NADH(2-) + 4-Aminobutanoate, GABA | cytosol | 1.2.1.19 | (100758951) or (100761706) or (100768367) or (100768654) | -

Genes: 100762926, 100771382, 100762635, 100763954, 100758951, 100761706, 100768367, 100768654, 100765485, 100765882, 100757642, 100757658, 100756509, 100765516, 100765077, 100760626, 100761203, 100757947, 100758239, 100774025, 100754654, 100759780, 100763379, 100765030